Nucleotide Metabolism in GEM for L.reuteri by templateiBT721
Subsystem of Lreu_from_iBT721 (Lactobacillus_reuteri_MM41A_GEM), a genome-scale metabolic model of GEM for L.reuteri by templateiBT721. It holds 3 reactions and 3 genes.
The model file names no subsystems; reactions are grouped by the subsystem or pathway that their identifiers have in BiGG, VMH, KEGG or MetaCyc, so a group may be only a fragment of its pathway.

- AMP + Inorganic triphosphate <=> ADP + Diphosphate in the cytosol. adenylate kinase Inorganic triphosphate (EC 2.7.4.3), encoded by MBLCLPDI_01614.
- ATP(4-) + Ammonium + UTP => ADP + CTP + 2 H+ + phosphate in the cytosol. CTP synthase (NH3) (EC 6.3.4.2), encoded by MBLCLPDI_00248.
- (S)-Dihydroorotate + NAD+ <=> H+ + NADH + Orotate in the cytosol. dihydoorotic acid dehydrogenase NAD, encoded by MBLCLPDI_00131.

Genes: MBLCLPDI_01614, MBLCLPDI_00248, MBLCLPDI_00131